Bacteroides thetaiotaomicron VPI-5482 (cgj-tang/MAMBO_MCMC_run): Membrane Lipid Metabolism
Organism: Bacteroides thetaiotaomicron
4 reactions and 6 genes.
The model file names no subsystems; reactions are grouped by the subsystem or pathway that their identifiers have in BiGG, VMH, KEGG or MetaCyc, so a group may be only a fragment of its pathway.

- Acetyl-CoA + ATP + Bicarbonate → ADP + H+ + Malonyl-CoA + phosphate in the cytosol. acetyl-CoA carboxylase (EC 6.4.1.2), encoded by 6666666.58896.peg.2049 or 6666666.58896.peg.1542.
- acyl carrier protein + Malonyl-CoA ⇌ CoA + Malonyl-[acyl-carrier protein] in the cytosol. Malonyl-CoA-ACP transacylase (EC 2.3.1.85), encoded by 6666666.58896.peg.833.
- Acetyl-ACP + H+ + Malonyl-[acyl-carrier protein] → acyl carrier protein + Acetoacetyl-ACP + CO2 in the cytosol. beta-ketoacyl-ACP synthase (EC 2.3.1.41), encoded by (6666666.58896.peg.134 or 6666666.58896.peg.4088) and 6666666.58896.peg.3589.
- acyl carrier protein + Acetyl-CoA ⇌ Acetyl-ACP + CoA in the cytosol. Acetyl-CoA ACP transacylase (EC 2.3.1.38), encoded by (6666666.58896.peg.134 or 6666666.58896.peg.4088) and 6666666.58896.peg.3589.

Genes: 6666666.58896.peg.2049, 6666666.58896.peg.1542, 6666666.58896.peg.134, 6666666.58896.peg.4088, 6666666.58896.peg.3589, 6666666.58896.peg.833